Pathway: Sulfur metabolism - Staphylococcus aureus subsp. aureus MSSA476 (MSSA)
KEGG pathway sas00920
Organism: Staphylococcus aureus subsp. aureus MSSA476 (MSSA) (Prokaryotes > Bacteria > Bacilli > Staphylococcus)
Derived from the reference map by orthology, which does not show that the pathway is active here.
Class: Metabolism > Energy metabolism

[Cysteine biosynthesis, serine => cysteine (module M00021, complete in this genome)]
(1) L-Serine => O-Acetyl-L-serine. L-Serine + Acetyl-CoA <=> O-Acetyl-L-serine + CoA (R00586, EC 2.3.1.30). Catalysed by serine O-acetyltransferase: SAS0486.
(2) O-Acetyl-L-serine + Hydrogen sulfide => L-Cysteine. O-Acetyl-L-serine + Hydrogen sulfide <=> L-Cysteine + Acetate (R00897, EC 2.5.1.47). Catalysed by cysteine synthase: SAS0470.

[Further reactions]
* Sulfite <=> Hydrogen sulfide. Hydrogen sulfide + 3 NADP+ + 3 H2O <=> Sulfite + 3 NADPH + 3 H+ (R00858, EC 1.8.1.2). Catalysed by sulfite reductase (NADPH) flavoprotein alpha-component: SAS2506.
* 3'-Phosphoadenylyl sulfate => Adenylyl sulfate. 3'-Phosphoadenylyl sulfate + H2O <=> Adenylyl sulfate + Orthophosphate (R00508, EC 3.1.3.7). Catalysed by bifunctional oligoribonuclease and PAP phosphatase NrnA: SAS1631.
* O-Succinyl-L-homoserine + Hydrogen sulfide => Succinate + L-Homocysteine. O-Succinyl-L-homoserine + Hydrogen sulfide <=> L-Homocysteine + Succinate (R01288, EC 2.5.1.48). Catalysed by cystathionine gamma-synthase: SAS0335.
* L-Homocysteine => Hydrogen sulfide. L-Homocysteine + H2O <=> Hydrogen sulfide + Ammonia + 2-Oxobutanoate (R01283, EC 4.4.1.2). Catalysed by cystathionine gamma-lyase / homocysteine desulfhydrase: SAS0418.
* Hydrogen sulfide => Polysulfide. n Hydrogen sulfide + n Quinone <=> Polysulfide + n Hydroquinone (R10152, EC 1.8.5.4). Catalysed by sulfide:quinone oxidoreductase: SAS0058.
* L-Homoserine => O-Succinyl-L-homoserine. Succinyl-CoA + L-Homoserine <=> CoA + O-Succinyl-L-homoserine (R01777, EC 2.3.1.46). Catalysed by homoserine O-acetyltransferase/O-succinyltransferase: SAS0012.
* Alkanesulfonate => Sulfite. Alkanesulfonate + Reduced FMN + Oxygen <=> Aldehyde + FMN + Sulfite + H2O (R07210, EC 1.14.14.5). Catalysed by FMN reductase: SAS0316.
* Methanesulfonic acid => Sulfite. Methanesulfonic acid + Reduced FMN + Oxygen <=> FMN + Sulfite + H2O + Formaldehyde (R10206, EC 1.14.14.34, 1.14.14.5). Catalysed by FMN reductase: SAS0316.

[Modules complete in this genome]
* Cysteine biosynthesis, serine => cysteine (M00021)
